Amino sugar and nucleotide sugar metabolism in Limosilactobacillus reuteri
Subsystem of Lactobacillus reuteri strain UBA625 (Tjmoutinho/Lactobacillus), a genome-scale metabolic model of Limosilactobacillus reuteri. It holds 11 reactions and 12 genes.
The model file names no subsystems; reactions are grouped by the subsystem or pathway that their identifiers have in BiGG, VMH, KEGG or MetaCyc, so a group may be only a fragment of its pathway.

- CDPparatose <-> CDPtyvelose in the cytosol. CDP-3,6-dideoxy-D-glucose 2-epimerase (EC 5.1.3.10), encoded by 1598_._348_._peg_._1507 or 1598_._348_._peg_._872.
- N-Acetyl-D-glucosamine 6-phosphate <-> N-Acetyl-D-glucosamine1-phosphate in the cytosol. N-Acetyl-D-glucosamine 1-phosphate 1,6-phosphomutase (EC 5.4.2.3), encoded by 1598_._348_._peg_._1265 or 1598_._348_._peg_._83.
- UTP + N-Acetyl-D-glucosamine1-phosphate <-> PPi + UDP-N-acetylglucosamine in the cytosol. UTP:N-acetyl-alpha-D-glucosamine-1-phosphate uridylyltransferase (EC 2.7.7.23), encoded by 1598_._348_._peg_._538 and 1598_._348_._peg_._538.
- H2O + UDP-N-acetylglucosamine -> UDP + N-Acetyl-D-mannosamine in the cytosol. UDP-N-acetyl-D-glucosamine 2-epimerase (EC 3.2.1.183, 5.1.3.14), encoded by 1598_._348_._peg_._1507 or 1598_._348_._peg_._872.
- UDP-N-acetylglucosamine <-> UDP-N-acetyl-D-galactosamine in the cytosol. UDP-N-acetyl-D-glucosamine 4-epimerase (EC 5.1.3.2, 5.1.3.7), encoded by 1598_._348_._peg_._455.
- UDP-N-acetylglucosamine <-> UDP-N-acetyl-D-mannosamine in the cytosol. UDP-N-acetyl-D-glucosamine 2-epimerase (EC 5.1.3.14), encoded by 1598_._348_._peg_._1507 or 1598_._348_._peg_._872.
- UDP-N-acetylglucosamine + Phosphoenolpyruvate <-> Phosphate + UDP-N-acetylglucosamine enolpyruvate in the cytosol. Phosphoenolpyruvate:UDP-N-acetyl-D-glucosamine 1-carboxyvinyl-transferase (EC 2.5.1.7), encoded by 1598_._348_._peg_._547 or 1598_._348_._peg_._769.
- NADP + UDP-MurNAc <-> NADPH + H+ + UDP-N-acetylglucosamine enolpyruvate in the cytosol. UDP-N-acetylmuramate:NADP+ oxidoreductase (EC 1.1.1.158, 1.3.1.98), encoded by 1598_._348_._peg_._1564.
- Acetyl-CoA + D-Glucosamine1-phosphate -> CoA + H+ + N-Acetyl-D-glucosamine1-phosphate in the cytosol. Acetyl-CoA:D-glucosamine-1-phosphate N-acetyltransferase (EC 2.3.1.157), encoded by 1598_._348_._peg_._538 and 1598_._348_._peg_._538.
- ATP + D-Galacturonate <-> ADP + H+ + D-Galacturonate 1-phosphate in the cytosol. ATP:D-galacturonate 1-phosphotransferase (EC 2.7.1.44), encoded by 1598_._348_._peg_._244.
- D-Glucosamine1-phosphate <-> D-Glucosamine phosphate in the cytosol. D-Glucosamine 1-phosphate 1,6-phosphomutase (EC 5.4.2.10), encoded by 1598_._348_._peg_._1558 or 1598_._348_._peg_._385.